Pathway: Metabolic pathways - Mycobacterium sp. KMS (part 6 of 9)
KEGG pathway mkm01100
Organism: Mycobacterium sp. KMS (Prokaryotes > Bacteria > Actinomycetota > Mycobacterium)
Derived from the reference map by orthology, which does not show that the pathway is active here.

[Further reactions]
5-Aminopentanoate <=> 5-Oxopentanoate. 5-Aminopentanoate + 2-Oxoglutarate <=> 5-Oxopentanoate + L-Glutamate (R02274, EC 2.6.1.48). Catalysed by 4-aminobutyrate aminotransferase / (S)-3-amino-2-methylpropionate transaminase / 5-aminovalerate transaminase: Mkms_2321.
5-Oxopentanoate <=> Glutarate. 5-Oxopentanoate + NAD+ + H2O <=> Glutarate + NADH + H+ (R02401, EC 1.2.1.20). Catalysed by succinate-semialdehyde dehydrogenase / glutarate-semialdehyde dehydrogenase: Mkms_4419.
Glutaryl-CoA <=> Crotonoyl-CoA. Glutaryl-CoA + Electron-transferring flavoprotein <=> Crotonoyl-CoA + Reduced electron-transferring flavoprotein + CO2 (R02488, EC 1.3.8.6). Catalysed by glutaryl-CoA dehydrogenase: Mkms_4222.
L-2-Aminoadipate 6-semialdehyde <=> L-2-Aminoadipate (R13037). Catalysed by L-aminoadipate-semialdehyde dehydrogenase: Mkms_1287.
D-Glycerate <=> 2-Phospho-D-glycerate. D-Glycerate + ATP <=> 2-Phospho-D-glycerate + ADP (R08572, EC 2.7.1.165). Catalysed by glycerate 2-kinase: Mkms_2047.
2-Phosphoglycolate <=> Glycolate. 2-Phosphoglycolate + H2O <=> Glycolate + Orthophosphate (R01334, EC 3.1.3.18). Catalysed by phosphoglycolate phosphatase: Mkms_3408.
Glycolate + Oxygen <=> Glyoxylate + Hydrogen peroxide (R00475, EC 1.1.3.15). Catalysed by glycolate dehydrogenase FAD-linked subunit: Mkms_4035.
Malonyl-[acp] methyl ester <=> 3-Ketoglutaryl-[acp] methyl ester. Malonyl-[acp] methyl ester + Malonyl-[acyl-carrier protein] <=> 3-Ketoglutaryl-[acp] methyl ester + CO2 + Acyl-carrier protein (R10115, EC 2.3.1.179). Catalysed by 3-oxoacyl-[acyl-carrier-protein] synthase II: Mkms_0798.
3-Ketoglutaryl-[acp] methyl ester <=> 3-Hydroxyglutaryl-[acp] methyl ester. 3-Ketoglutaryl-[acp] methyl ester + NADPH + H+ <=> 3-Hydroxyglutaryl-[acp] methyl ester + NADP+ (R10116, EC 1.1.1.100). Catalysed by 3-oxoacyl-[acyl-carrier protein] reductase: Mkms_0199, Mkms_0250, Mkms_0852, Mkms_1522, Mkms_1565, Mkms_1804, Mkms_1819, Mkms_1869, Mkms_3451, Mkms_3816, Mkms_4708, Mkms_4778.
Glutaryl-[acp] methyl ester <=> 3-Ketopimeloyl-[acp] methyl ester. Glutaryl-[acp] methyl ester + Malonyl-[acyl-carrier protein] <=> 3-Ketopimeloyl-[acp] methyl ester + CO2 + Acyl-carrier protein (R10119, EC 2.3.1.179). Catalysed by 3-oxoacyl-[acyl-carrier-protein] synthase II: Mkms_0798.
3-Ketopimeloyl-[acp] methyl ester <=> 3-Hydroxypimeloyl-[acp] methyl ester. 3-Ketopimeloyl-[acp] methyl ester + NADPH + H+ <=> 3-Hydroxypimeloyl-[acp] methyl ester + NADP+ (R10120, EC 1.1.1.100). Catalysed by 3-oxoacyl-[acyl-carrier protein] reductase: Mkms_0199, Mkms_0250, Mkms_0852, Mkms_1522, Mkms_1565, Mkms_1804, Mkms_1819, Mkms_1869, Mkms_3451, Mkms_3816, Mkms_4708, Mkms_4778.
2-Methoxy-6-all-trans-polyprenyl-1,4-benzoquinol <=> 5-Methoxy-2-methyl-3-(all-trans-polyprenyl)benzene-1,4-diol. S-Adenosyl-L-methionine + 2-Methoxy-6-all-trans-polyprenyl-1,4-benzoquinol <=> S-Adenosyl-L-homocysteine + 5-Methoxy-2-methyl-3-(all-trans-polyprenyl)benzene-1,4-diol (R09737, EC 2.1.1.201). Catalysed by demethylmenaquinone methyltransferase / 2-methoxy-6-polyprenyl-1,4-benzoquinol methylase: Mkms_0777.
Xylitol <=> D-Xylulose. Xylitol + NAD+ <=> D-Xylulose + NADH + H+ (R01896, EC 1.1.1.14). Catalysed by L-iditol 2-dehydrogenase: Mkms_2067, Mkms_2830.
D-Xylulose <=> D-Xylulose 5-phosphate. ATP + D-Xylulose <=> ADP + D-Xylulose 5-phosphate (R01639, EC 2.7.1.17). Catalysed by xylulokinase: Mkms_2467, Mkms_2564, Mkms_2574, Mkms_2832.
2-(1,2-Epoxy-1,2-dihydrophenyl)acetyl-CoA <=> 2-Oxepin-2(3H)-ylideneacetyl-CoA (R09837, EC 5.3.3.18). Catalysed by 2-(1,2-epoxy-1,2-dihydrophenyl)acetyl-CoA isomerase: Mkms_1813, Mkms_3395.
3-Oxo-5,6-dehydrosuberyl-CoA <=> 5-Carboxy-2-pentenoyl-CoA. 3-Oxo-5,6-dehydrosuberyl-CoA + CoA <=> 5-Carboxy-2-pentenoyl-CoA + Acetyl-CoA (R09839, EC 2.3.1.223). Catalysed by 2-(1,2-epoxy-1,2-dihydrophenyl)acetyl-CoA isomerase: Mkms_1813, Mkms_3395.
5-Carboxy-2-pentenoyl-CoA <=> (3S)-3-Hydroxyadipyl-CoA. 5-Carboxy-2-pentenoyl-CoA + H2O <=> (3S)-3-Hydroxyadipyl-CoA (R06942, EC 4.2.1.17). Catalysed by enoyl-CoA hydratase: Mkms_1905, Mkms_2490, Mkms_3696, Mkms_4231; 3-hydroxyacyl-CoA dehydrogenase / enoyl-CoA hydratase / 3-hydroxybutyryl-CoA epimerase: Mkms_1539, Mkms_4579.
(3S)-3-Hydroxyadipyl-CoA <=> 3-Oxoadipyl-CoA. (3S)-3-Hydroxyadipyl-CoA + NAD+ <=> 3-Oxoadipyl-CoA + NADH + H+ (R06941, EC 1.1.1.157, 1.1.1.35). Catalysed by 3-hydroxybutyryl-CoA dehydrogenase: Mkms_0650; 3-hydroxyacyl-CoA dehydrogenase / enoyl-CoA hydratase / 3-hydroxybutyryl-CoA epimerase: Mkms_1539, Mkms_4579.
3-Oxoadipyl-CoA <=> Succinyl-CoA. Succinyl-CoA + Acetyl-CoA <=> CoA + 3-Oxoadipyl-CoA (R00829, EC 2.3.1.16). Catalysed by acetyl-CoA acyltransferase: Mkms_1816, Mkms_3869, Mkms_4764, Mkms_4776, Mkms_2364, Mkms_3814, Mkms_4156, Mkms_4240.
3,4-Dihydroxy-L-phenylalanine <=> 4,5-seco-Dopa. 3,4-Dihydroxy-L-phenylalanine + Oxygen <=> 4,5-seco-Dopa (R08836, EC 1.13.11.-). Catalysed by 4,5-DOPA dioxygenase extradiol: Mkms_0779.
Pyruvate <=> L-Alanine. L-Alanine + 2-Oxoglutarate <=> Pyruvate + L-Glutamate (R00258, EC 2.6.1.2). Catalysed by alanine-synthesizing transaminase: Mkms_0451.
5,10-Methylenetetrahydromethanopterin <=> 5-Methyl-5,6,7,8-tetrahydromethanopterin. 5,10-Methylenetetrahydromethanopterin + Reduced coenzyme F420 <=> 5-Methyl-5,6,7,8-tetrahydromethanopterin + Coenzyme F420 (R04464, EC 1.5.98.2). Catalysed by 5,10-methylenetetrahydromethanopterin reductase: Mkms_3898.
(6Z,9Z,12Z,15Z,18Z,21Z)-Tetracosahexaenoyl-CoA => (2E,6Z,9Z,12Z,15Z,18Z,21Z)-Tetracosaheptaenoyl-CoA. (6Z,9Z,12Z,15Z,18Z,21Z)-Tetracosahexaenoyl-CoA + Oxygen <=> (2E,6Z,9Z,12Z,15Z,18Z,21Z)-Tetracosaheptaenoyl-CoA + Hydrogen peroxide (R07934, EC 1.3.3.6). Catalysed by acyl-CoA oxidase: Mkms_3498.
(6Z,9Z,12Z,15Z,18Z)-Tetracosapentaenoyl-CoA => (2E,6Z,9Z,12Z,15Z,18Z)-Tetracosahexaenoyl-CoA. (6Z,9Z,12Z,15Z,18Z)-Tetracosapentaenoyl-CoA + Oxygen <=> (2E,6Z,9Z,12Z,15Z,18Z)-Tetracosahexaenoyl-CoA + Hydrogen peroxide (R07950, EC 1.3.3.6). Catalysed by acyl-CoA oxidase: Mkms_3498.
Anthraniloyl-CoA <=> 2-Methylquinolin-4-ol. Anthraniloyl-CoA + 2 Malonyl-CoA <=> 2-Methylquinolin-4-ol + 3 CO2 + 3 CoA (R12049, EC 2.3.1.-). Catalysed by acyl carrier protein: Mkms_1111, Mkms_1771, Mkms_3427.
Indoleglycerol phosphate <=> Indole. Indoleglycerol phosphate <=> Indole + D-Glyceraldehyde 3-phosphate (R02340, EC 4.2.1.20). Catalysed by tryptophan synthase alpha chain: Mkms_3108; tryptophan synthase beta chain: Mkms_3109; tryptophan synthase beta chain: Mkms_2635.
Nitric oxide <=> Nitrous oxide. 2 Nitric oxide + 2 Ferrocytochrome c + 2 H+ <=> Nitrous oxide + 2 Ferricytochrome c + H2O (R00294, EC 1.7.2.5). Catalysed by nitric oxide reductase subunit B: Mkms_1593.
Acetate <=> Acetyl-CoA. ATP + Acetate + CoA <=> AMP + Diphosphate + Acetyl-CoA (R00235, EC 6.2.1.1). Catalysed by acetyl-CoA synthetase: Mkms_4525, Mkms_4895.
2-Oxo-3-hydroxy-4-phosphobutanoate <=> O-Phospho-4-hydroxy-L-threonine. O-Phospho-4-hydroxy-L-threonine + 2-Oxoglutarate <=> 2-Oxo-3-hydroxy-4-phosphobutanoate + L-Glutamate (R05085, EC 2.6.1.52). Catalysed by phosphoserine aminotransferase: Mkms_4551.
Pyridoxine phosphate <=> Pyridoxal phosphate. Pyridoxine phosphate + Oxygen <=> Hydrogen peroxide + Pyridoxal phosphate (R00278, EC 1.4.3.5). Catalysed by pyridoxamine 5'-phosphate oxidase: Mkms_4545.
L-4-Hydroxyphenylglycine + L-Arginine + L-Serine <=> Nocardicin G. 5 ATP + 3 L-4-Hydroxyphenylglycine + L-Arginine + L-Serine + H2O <=> 5 AMP + 5 Diphosphate + Nocardicin G + L-4-Hydroxyphenylglycyl-L-arginine (R10880). Catalysed by MbtH protein: Mkms_3526.
Thiamin monophosphate <=> Thiamine. Thiamin monophosphate + H2O <=> Thiamine + Orthophosphate (R02135, EC 3.1.3.100). Catalysed by ribosome biogenesis GTPase / thiamine phosphate phosphatase: Mkms_1379.
2-trans,6-trans-Farnesal <=> Farnesoic acid. 2-trans,6-trans-Farnesal + NAD+ + H2O <=> Farnesoic acid + NADH + H+ (R08146, EC 1.2.1.3). Catalysed by aldehyde dehydrogenase (NAD+): Mkms_0099, Mkms_0227, Mkms_0317, Mkms_1828, Mkms_2054, Mkms_2587, Mkms_3749, Mkms_4482, Mkms_4666.
E-Phenylitaconyl-CoA <=> (2S)-[(R)-Hydroxy(phenyl)methyl]succinyl-CoA. E-Phenylitaconyl-CoA + H2O <=> (2S)-[(R)-Hydroxy(phenyl)methyl]succinyl-CoA (R05599, EC 4.2.1.180). Catalysed by (E)-benzylidenesuccinyl-CoA hydratase: Mkms_2709.
L-Threonine <=> 2-Oxobutanoate. L-Threonine <=> 2-Oxobutanoate + Ammonia (R00996, EC 4.3.1.19). Catalysed by threonine dehydratase: Mkms_2775, Mkms_3143.
L-Cystathionine <=> L-Cysteine. L-Cystathionine + H2O <=> L-Cysteine + Ammonia + 2-Oxobutanoate (R01001, EC 4.4.1.1). Catalysed by cystathionine gamma-lyase: Mkms_1974.
Homogentisate <=> 4-Maleylacetoacetate. Homogentisate + Oxygen <=> 4-Maleylacetoacetate (R02519, EC 1.13.11.5). Catalysed by homogentisate 1,2-dioxygenase: Mkms_1615.
Propanoyl-CoA <=> Propenoyl-CoA. Propanoyl-CoA + Oxygen <=> Propenoyl-CoA + Hydrogen peroxide (R12356, EC 1.3.3.6). Catalysed by acyl-CoA oxidase: Mkms_3498.
3-Oxopropanoate <=> Acetyl-CoA. 3-Oxopropanoate + CoA + NAD+ <=> Acetyl-CoA + CO2 + NADH + H+ (R00705, EC 1.2.1.18, 1.2.1.27). Catalysed by malonate-semialdehyde dehydrogenase (acetylating) / methylmalonate-semialdehyde dehydrogenase: Mkms_0358, Mkms_1080.
3-Oxopropanoate <=> Acetyl-CoA. 3-Oxopropanoate + CoA + NADP+ <=> Acetyl-CoA + CO2 + NADPH + H+ (R00706, EC 1.2.1.18). Catalysed by malonate-semialdehyde dehydrogenase (acetylating) / methylmalonate-semialdehyde dehydrogenase: Mkms_0358, Mkms_1080.
2-Hydroxycyclohexane-1-carbonyl-CoA <=> 2-Oxocyclohexane-1-carbonyl-CoA. 2-Hydroxycyclohexane-1-carbonyl-CoA + NAD+ <=> 2-Oxocyclohexane-1-carbonyl-CoA + NADH + H+ (R05582, EC 1.1.1.-). Catalysed by 2-hydroxycyclohexanecarboxyl-CoA dehydrogenase: Mkms_2301, Mkms_3750, Mkms_3784, Mkms_5025, Mkms_5374.
Acetoacetate <=> (R)-3-Hydroxybutanoate. (R)-3-Hydroxybutanoate + NAD+ <=> Acetoacetate + NADH + H+ (R01361, EC 1.1.1.30). Catalysed by 3-hydroxybutyrate dehydrogenase: Mkms_4787.
3-Aminopropanal <=> beta-Alanine. 3-Aminopropanal + NAD+ + H2O <=> beta-Alanine + NADH + H+ (R00904, EC 1.2.1.3). Catalysed by aldehyde dehydrogenase (NAD+): Mkms_0099, Mkms_0227, Mkms_0317, Mkms_1828, Mkms_2054, Mkms_2587, Mkms_3749, Mkms_4482, Mkms_4666.
8-Amino-7-(carboxyamino)nonanoate <=> Dethiobiotin. 8-Amino-7-(carboxyamino)nonanoate + ATP <=> Dethiobiotin + ADP + Orthophosphate (R12934, EC 6.3.3.3). Catalysed by dethiobiotin synthetase: Mkms_3136.
UDP-N-acetyl-alpha-D-glucosamine <=> UDP-N-acetyl-2-amino-2-deoxy-D-glucuronate. UDP-N-acetyl-alpha-D-glucosamine + 2 NAD+ + H2O <=> UDP-N-acetyl-2-amino-2-deoxy-D-glucuronate + 2 NADH + 2 H+ (R00421, EC 1.1.1.136). Catalysed by UDP-N-acetyl-D-glucosamine dehydrogenase: Mkms_4732.
1D-myo-Inositol 3-phosphate <=> myo-Inositol. 1D-myo-Inositol 3-phosphate + H2O <=> myo-Inositol + Orthophosphate (R01187, EC 3.1.3.25). Catalysed by myo-inositol-1(or 4)-monophosphatase: Mkms_2233, Mkms_2469, Mkms_3117.
D-Galactose <=> alpha-D-Galactose (R10619, EC 5.1.3.3). Catalysed by aldose 1-epimerase: Mkms_0480.
sn-Glycerol 3-phosphate <=> 1-Acyl-sn-glycerol 3-phosphate. sn-Glycerol 3-phosphate + Acyl-CoA <=> 1-Acyl-sn-glycerol 3-phosphate + CoA (R00851, EC 2.3.1.15). Catalysed by glycerol-3-phosphate O-acyltransferase: Mkms_3691.
1-Acyl-sn-glycerol 3-phosphate <=> Phosphatidate. Phosphatidate + CoA <=> 1-Acyl-sn-glycerol 3-phosphate + Acyl-CoA (R02241, EC 2.3.1.51). Catalysed by 1-acyl-sn-glycerol-3-phosphate acyltransferase: Mkms_3339.
1,2-Diacyl-sn-glycerol <=> Triacylglycerol. Triacylglycerol + CoA <=> 1,2-Diacyl-sn-glycerol + Acyl-CoA (R02251, EC 2.3.1.20). Catalysed by wax synthase / diacylglycerol O-acyltransferase: Mkms_0212, Mkms_0875, Mkms_1373, Mkms_2080, Mkms_2590, Mkms_3393, Mkms_3471, Mkms_3472, Mkms_3614, Mkms_3693, Mkms_3830, Mkms_4344, Mkms_4591, Mkms_5170; diacylglycerol O-acyltransferase / trehalose O-mycolyltransferase / mycolyltransferase Ag85: Mkms_1620, Mkms_1882, Mkms_2817, Mkms_4248, Mkms_5103.
2,5-Dioxopentanoate <=> 2-Oxoglutarate. 2,5-Dioxopentanoate + NADP+ + H2O <=> 2-Oxoglutarate + NADPH + H+ (R00264, EC 1.2.1.26, 1.2.1.3). Catalysed by aldehyde dehydrogenase (NAD+): Mkms_0099, Mkms_0227, Mkms_0317, Mkms_1828, Mkms_2054, Mkms_2587, Mkms_3749, Mkms_4482, Mkms_4666; 2,5-dioxopentanoate dehydrogenase: Mkms_4869.
1-Acylglycerol <=> Glycerol. 1-Acylglycerol + H2O <=> Glycerol + Fatty acid (R01351, EC 3.1.1.23). Catalysed by acylglycerol lipase: Mkms_0149.
cis-4,5-Dihydroxycyclohexa-1(6),2-diene-1,2-dicarboxylate <=> 4,5-Dihydroxyphthalate. cis-4,5-Dihydroxycyclohexa-1(6),2-diene-1,2-dicarboxylate + NAD+ <=> 4,5-Dihydroxyphthalate + NADH + H+ (R05275, EC 1.3.1.64). Catalysed by phthalate 4,5-cis-dihydrodiol dehydrogenase: Mkms_5612, Mkms_5840.
Malonyl-CoA <=> 6-Methylsalicylate. Acetyl-CoA + 3 Malonyl-CoA + NADPH + H+ <=> 6-Methylsalicylate + 4 CoA + 3 CO2 + NADP+ + H2O (R07253, EC 2.3.1.165). Catalysed by 6-methylsalicylic acid synthase: Mkms_3535.
L-Arogenate <=> L-Phenylalanine. L-Arogenate <=> L-Phenylalanine + H2O + CO2 (R00691, EC 4.2.1.51). Catalysed by prephenate dehydratase: Mkms_5122.
L-Glutamate 5-semialdehyde <=> L-Glutamate. L-Glutamate 5-semialdehyde + NADP+ + H2O <=> L-Glutamate + NADPH + H+ (R13148, EC 1.2.1.88). Catalysed by 1-pyrroline-5-carboxylate dehydrogenase: Mkms_4101.
UDP-glucose <=> UDP-6-sulfoquinovose. UDP-glucose + Sulfite <=> UDP-6-sulfoquinovose + H2O (R05775, EC 3.13.1.1). Catalysed by UDP-sulfoquinovose synthase: Mkms_4652.
O-Acetyl-L-serine + Hydrogen sulfide <=> L-Cysteine. O-Acetyl-L-serine + Hydrogen sulfide <=> L-Cysteine + Acetate (R00897, EC 2.5.1.47). Catalysed by cysteine synthase: Mkms_4913.
Nitrite <=> Ammonia. Ammonia + 3 NADP+ + 2 H2O <=> Nitrite + 3 NADPH + 3 H+ (R00789, EC 1.7.1.4). Catalysed by nitrite reductase [NAD(P)H] small subunit: Mkms_3294; nitrite reductase [NAD(P)H] large subunit: Mkms_3293.
UDP-N-acetyl-alpha-D-glucosamine <=> UDP-N-acetyl-D-mannosamine (R00420, EC 5.1.3.14). Catalysed by UDP-N-acetylglucosamine 2-epimerase (non-hydrolysing): Mkms_1332.
Hexadecanoic acid <=> Palmitoyl-CoA. ATP + Hexadecanoic acid + CoA <=> AMP + Palmitoyl-CoA + Diphosphate (R01280, EC 6.2.1.3). Catalysed by long-chain-fatty-acid---CoA ligase: Mkms_1525, Mkms_3344, Mkms_3675, Mkms_3895, Mkms_4578.
Ubiquinone + NADH + H+ => Ubiquinol + NAD+. Ubiquinone + NADH + H+ + 4 H+ <=> Ubiquinol + NAD+ + 4 H+ (R11945, EC 7.1.1.2). Catalysed by NADH-quinone oxidoreductase subunit A: Mkms_1604; NADH-quinone oxidoreductase subunit C: Mkms_1602; NADH-quinone oxidoreductase subunit D: Mkms_1601; NADH-quinone oxidoreductase subunit E: Mkms_1600; NADH-quinone oxidoreductase subunit F: Mkms_1599; NADH-quinone oxidoreductase subunit G: Mkms_1598; NADH-quinone oxidoreductase subunit H: Mkms_1597; NADH-quinone oxidoreductase subunit I: Mkms_1596; NADH-quinone oxidoreductase subunit J: Mkms_1595; NADH-quinone oxidoreductase subunit K: Mkms_1594; NADH-quinone oxidoreductase subunit L: Mkms_1590; NADH-quinone oxidoreductase subunit M: Mkms_1589; NADH-quinone oxidoreductase subunit N: Mkms_1588.
D-Ribose 5-phosphate <=> 5-Phospho-alpha-D-ribose 1-diphosphate. ATP + D-Ribose 5-phosphate <=> AMP + 5-Phospho-alpha-D-ribose 1-diphosphate (R01049, EC 2.7.6.1). Catalysed by ribose-phosphate pyrophosphokinase: Mkms_4335.
Anthranilate <=> Catechol. Anthranilate + Oxygen + NADH + H+ <=> Catechol + Ammonia + CO2 + NAD+ (R00823, EC 1.14.12.1). Catalysed by anthranilate 1,2-dioxygenase large subunit: Mkms_1672, Mkms_5630; anthranilate 1,2-dioxygenase small subunit: Mkms_1673, Mkms_5631.
Anthranilate <=> Catechol. Anthranilate + Oxygen + NADPH + H+ <=> Catechol + Ammonia + CO2 + NADP+ (R00825, EC 1.14.12.1). Catalysed by anthranilate 1,2-dioxygenase large subunit: Mkms_1672, Mkms_5630; anthranilate 1,2-dioxygenase small subunit: Mkms_1673, Mkms_5631.
D-Ribose 5-phosphate + D-Glyceraldehyde 3-phosphate + L-Glutamine <=> Pyridoxal phosphate. D-Ribose 5-phosphate + D-Glyceraldehyde 3-phosphate + L-Glutamine <=> Pyridoxal phosphate + L-Glutamate + 3 H2O + Orthophosphate (R10089, EC 4.3.3.6). Catalysed by pyridoxal 5'-phosphate synthase pdxS subunit: Mkms_2295; pyridoxal 5'-phosphate synthase pdxT subunit: Mkms_2297.
2-Oxoadipate <=> Glutaryl-CoA. 2-Oxoadipate + CoA + NAD+ <=> Glutaryl-CoA + CO2 + NADH + H+ (R01933, EC 1.2.1.-). Catalysed by dihydrolipoyl dehydrogenase: Mkms_0644.
Malonyl-[acyl-carrier protein] + Hexadecanoyl-[acp] <=> 3-Oxostearoyl-[acp]. Hexadecanoyl-[acp] + Malonyl-[acyl-carrier protein] <=> 3-Oxostearoyl-[acp] + Acyl-carrier protein + CO2 (R07762, EC 2.3.1.179, 2.3.1.-). Catalysed by 3-oxoacyl-[acyl-carrier-protein] synthase II: Mkms_0798; fatty acid synthase, bacteria type: Mkms_3721.
3-Oxostearoyl-[acp] <=> (3R)-3-Hydroxyoctadecanoyl-[acyl-carrier protein]. 3-Oxostearoyl-[acp] + NADPH + H+ <=> (3R)-3-Hydroxyoctadecanoyl-[acyl-carrier protein] + NADP+ (R07763, EC 1.1.1.100, 2.3.1.-). Catalysed by 3-oxoacyl-[acyl-carrier protein] reductase: Mkms_0199, Mkms_0250, Mkms_0852, Mkms_1522, Mkms_1565, Mkms_1804, Mkms_1819, Mkms_1869, Mkms_3451, Mkms_3816, Mkms_4708, Mkms_4778; fatty acid synthase, bacteria type: Mkms_3721.
(3R)-3-Hydroxyoctadecanoyl-[acyl-carrier protein] <=> (2E)-Octadecenoyl-[acp]. (3R)-3-Hydroxyoctadecanoyl-[acyl-carrier protein] <=> (2E)-Octadecenoyl-[acp] + H2O (R07764, EC 2.3.1.-). Catalysed by fatty acid synthase, bacteria type: Mkms_3721.
(2E)-Octadecenoyl-[acp] <=> Octadecanoyl-[acyl-carrier protein]. (2E)-Octadecenoyl-[acp] + NADH + H+ <=> Octadecanoyl-[acyl-carrier protein] + NAD+ (R07765, EC 2.3.1.-). Catalysed by fatty acid synthase, bacteria type: Mkms_3721.
Retinol <=> Retinal. Retinol + NAD+ <=> Retinal + NADH + H+ (R02124, EC 1.1.1.1). Catalysed by alcohol dehydrogenase: Mkms_0513, Mkms_3287; S-(hydroxymethyl)glutathione dehydrogenase / alcohol dehydrogenase: Mkms_0146, Mkms_4673; alcohol dehydrogenase, propanol-preferring: Mkms_1113, Mkms_1759, Mkms_3468.
CoA <=> Acyl-carrier protein. CoA + Apo-[acyl-carrier protein] <=> Adenosine 3',5'-bisphosphate + Acyl-carrier protein (R01625, EC 2.7.8.7). Catalysed by holo-[acyl-carrier protein] synthase: Mkms_3720; enterobactin synthetase component D / holo-[acyl-carrier protein] synthase: Mkms_2140.
Acyl-carrier protein <=> Pantetheine 4'-phosphate. Acyl-carrier protein + H2O <=> Pantetheine 4'-phosphate + Apo-[acyl-carrier protein] (R01623, EC 3.1.4.14). Catalysed by [acyl-carrier-protein] phosphodiesterase: Mkms_2139.
Pantetheine 4'-phosphate <=> Dephospho-CoA. Dephospho-CoA + H2O <=> Pantetheine 4'-phosphate + AMP (R03036, EC 3.6.1.9). Catalysed by nucleoside triphosphate diphosphatase: Mkms_4330.
Hexadecanoyl-[acp] <=> Hexadecenoyl-[acyl-carrier protein]. Hexadecanoyl-[acp] + 2 Reduced ferredoxin + Oxygen + 2 H+ <=> Hexadecenoyl-[acyl-carrier protein] + 2 Oxidized ferredoxin + 2 H2O (R08161, EC 1.14.19.2). Catalysed by acyl-[acyl-carrier protein] desaturase: Mkms_4598, Mkms_5028; acyl-[acyl-carrier protein] desaturase: Mkms_4205.
Hexadecanoyl-[acp] <=> Palmitoyl-CoA. Hexadecanoyl-[acp] + CoA <=> Palmitoyl-CoA + Acyl-carrier protein (R10700, EC 2.3.1.-). Catalysed by fatty acid synthase, bacteria type: Mkms_3721.
Acetoacetyl-CoA <=> Acetoacetate. Succinyl-CoA + Acetoacetate <=> Succinate + Acetoacetyl-CoA (R00410, EC 2.8.3.5). Catalysed by 3-oxoacid CoA-transferase subunit A: Mkms_1386; 3-oxoacid CoA-transferase subunit B: Mkms_1387.
Acetoacetyl-CoA <=> Acetoacetate. ATP + Acetoacetate + CoA <=> AMP + Diphosphate + Acetoacetyl-CoA (R01357, EC 6.2.1.16). Catalysed by acetoacetyl-CoA synthetase: Mkms_4786.
Acetoacetyl-CoA <=> (S)-3-Hydroxybutanoyl-CoA. (S)-3-Hydroxybutanoyl-CoA + NADP+ <=> Acetoacetyl-CoA + NADPH + H+ (R01976, EC 1.1.1.157). Catalysed by 3-hydroxybutyryl-CoA dehydrogenase: Mkms_0650.
(S)-3-Hydroxybutanoyl-CoA <=> (R)-3-Hydroxybutanoyl-CoA (R03276, EC 5.1.2.3). Catalysed by 3-hydroxyacyl-CoA dehydrogenase / enoyl-CoA hydratase / 3-hydroxybutyryl-CoA epimerase: Mkms_1539, Mkms_4579.
3-Oxopropanoate <=> beta-Alanine. beta-Alanine + 2-Oxoglutarate <=> 3-Oxopropanoate + L-Glutamate (R00908, EC 2.6.1.19, 2.6.1.55). Catalysed by 4-aminobutyrate aminotransferase / (S)-3-amino-2-methylpropionate transaminase / 5-aminovalerate transaminase: Mkms_2321; taurine---2-oxoglutarate transaminase: Mkms_0357.
Propanoyl-CoA <=> Propanoyl phosphate. Propanoyl-CoA + Orthophosphate <=> Propanoyl phosphate + CoA (R00921, EC 2.3.1.8). Catalysed by phosphate acetyltransferase: Mkms_0549.
Propanoyl-CoA <=> 2-Methylacetoacetyl-CoA. Propanoyl-CoA + Acetyl-CoA <=> CoA + 2-Methylacetoacetyl-CoA (R00927, EC 2.3.1.16). Catalysed by acetyl-CoA acyltransferase: Mkms_1816, Mkms_3869, Mkms_4764, Mkms_4776, Mkms_2364, Mkms_3814, Mkms_4156, Mkms_4240.
Propanoyl-CoA <=> Enzyme N6-(S-propyldihydrolipoyl)lysine. Propanoyl-CoA + Enzyme N6-(dihydrolipoyl)lysine <=> CoA + Enzyme N6-(S-propyldihydrolipoyl)lysine (R10998, EC 2.3.1.168). Catalysed by 2-oxoisovalerate dehydrogenase E2 component (dihydrolipoyl transacylase): Mkms_3697.
2,5-Dichloro-4-oxohex-2-enedioate <=> 2,5-Dichloro-carboxymethylenebut-2-en-4-olide. 2,5-Dichloro-carboxymethylenebut-2-en-4-olide + H2O <=> 2,5-Dichloro-4-oxohex-2-enedioate (R06835, EC 3.1.1.45). Catalysed by carboxymethylenebutenolidase: Mkms_2544.
L-Glutamate <=> L-Glutamine. L-Glutamine + H2O <=> L-Glutamate + Ammonia (R00256, EC 3.5.1.2, 6.3.5.5). Catalysed by carbamoyl-phosphate synthase large subunit: Mkms_2414; carbamoyl-phosphate synthase small subunit: Mkms_2413; phosphoribosylformylglycinamidine synthase subunit PurQ / glutaminase: Mkms_4640.
L-Glutamate <=> D-Glutamate (R00260, EC 5.1.1.3). Catalysed by glutamate racemase: Mkms_3920.
2-Oxoglutarate <=> L-Glutamate. 2 L-Glutamate + NADP+ <=> L-Glutamine + 2-Oxoglutarate + NADPH + H+ (R00114, EC 1.4.1.13). Catalysed by glutamate synthase (NADPH) large chain: Mkms_3103, Mkms_5154; glutamate synthase (NADPH) small chain: Mkms_3102, Mkms_5153.
L-Glutamate <=> (S)-1-Pyrroline-5-carboxylate. (S)-1-Pyrroline-5-carboxylate + NAD+ + 2 H2O <=> L-Glutamate + NADH + H+ (R00707, EC 1.2.1.88). Catalysed by 1-pyrroline-5-carboxylate dehydrogenase: Mkms_4101.
2-Oxoglutarate <=> L-Glutamate. L-Glutamate + NAD+ + H2O <=> 2-Oxoglutarate + Ammonia + NADH + H+ (R00243, EC 1.4.1.2). Catalysed by glutamate dehydrogenase: Mkms_3687.
L-erythro-4-Hydroxyglutamate <=> L-1-Pyrroline-3-hydroxy-5-carboxylate. L-1-Pyrroline-3-hydroxy-5-carboxylate + NAD+ + 2 H2O <=> L-erythro-4-Hydroxyglutamate + NADH + H+ (R04444, EC 1.2.1.88). Catalysed by 1-pyrroline-5-carboxylate dehydrogenase: Mkms_4101.
L-erythro-4-Hydroxyglutamate <=> L-1-Pyrroline-3-hydroxy-5-carboxylate. L-1-Pyrroline-3-hydroxy-5-carboxylate + NADP+ + 2 H2O <=> L-erythro-4-Hydroxyglutamate + NADPH + H+ (R04445, EC 1.2.1.88). Catalysed by 1-pyrroline-5-carboxylate dehydrogenase: Mkms_4101.
L-erythro-4-Hydroxyglutamate <=> L-4-Hydroxyglutamate semialdehyde. L-erythro-4-Hydroxyglutamate + NADH + H+ <=> L-4-Hydroxyglutamate semialdehyde + NAD+ + H2O (R05051, EC 1.2.1.88). Catalysed by 1-pyrroline-5-carboxylate dehydrogenase: Mkms_4101.
Glyoxylate <=> Glycolate. Glycolate + Acceptor <=> Glyoxylate + Reduced acceptor (R00476, EC 1.1.99.14). Catalysed by glycolate dehydrogenase FAD-linked subunit: Mkms_4035.
Glycine <=> L-Threonine. L-Threonine <=> Glycine + Acetaldehyde (R00751, EC 4.1.2.48). Catalysed by threonine aldolase: Mkms_5352.
(S)-Lactate <=> Acetate. (S)-Lactate + Oxygen <=> Acetate + CO2 + H2O (R00319, EC 1.13.12.4). Catalysed by lactate 2-monooxygenase: Mkms_2035.
Acetate <=> Acetyl-CoA. ATP + Acetate + CoA <=> ADP + Acetyl-CoA + Orthophosphate (R00229, EC 6.2.1.13). Catalysed by acetate---CoA ligase (ADP-forming): Mkms_1535.
Acetate <=> Acetyl adenylate. ATP + Acetate <=> Diphosphate + Acetyl adenylate (R00316, EC 6.2.1.1). Catalysed by acetyl-CoA synthetase: Mkms_4525, Mkms_4895.
Acetyl adenylate <=> Acetyl-CoA. Acetyl adenylate + CoA <=> AMP + Acetyl-CoA (R00236, EC 6.2.1.1). Catalysed by acetyl-CoA synthetase: Mkms_4525, Mkms_4895.
Acetaldehyde <=> Acetate. Acetaldehyde + NAD+ + H2O <=> Acetate + NADH + H+ (R00710, EC 1.2.1.3). Catalysed by aldehyde dehydrogenase (NAD+): Mkms_0099, Mkms_0227, Mkms_0317, Mkms_1828, Mkms_2054, Mkms_2587, Mkms_3749, Mkms_4482, Mkms_4666.
Acetaldehyde <=> Acetate. Acetaldehyde + NADP+ + H2O <=> Acetate + NADPH + H+ (R00711, EC 1.2.1.-). Catalysed by aldehyde dehydrogenase: Mkms_0640.
Acetyl phosphate <=> Acetate. Acetyl phosphate + H2O <=> Acetate + Orthophosphate (R00317, EC 3.6.1.7). Catalysed by acylphosphatase: Mkms_1998.
Pyruvate <=> (S)-Lactate. (S)-Lactate + NAD+ <=> Pyruvate + NADH + H+ (R00703, EC 1.1.1.27). Catalysed by L-lactate dehydrogenase: Mkms_0391.
Pyruvate <=> L-Cysteine. L-Cysteine + H2O <=> Hydrogen sulfide + Pyruvate + Ammonia (R00782, EC 4.4.1.1, 4.4.1.28). Catalysed by cystathionine gamma-lyase: Mkms_1974; L-cysteine desulfidase: Mkms_4913.
L-Cystine <=> Thiocysteine. L-Cystine + H2O <=> Pyruvate + Ammonia + Thiocysteine (R02408, EC 4.4.1.1). Catalysed by cystathionine gamma-lyase: Mkms_1974.
D-Alanine <=> D-Alanyl-D-alanine. ATP + 2 D-Alanine <=> ADP + Orthophosphate + D-Alanyl-D-alanine (R01150, EC 6.3.2.4). Catalysed by D-alanine-D-alanine ligase: Mkms_1975.
Pyruvate <=> Mercaptopyruvate. Mercaptopyruvate + Thioredoxin <=> Hydrogen sulfide + Pyruvate + Thioredoxin disulfide (R03105, EC 2.8.1.2). Catalysed by thiosulfate/3-mercaptopyruvate sulfurtransferase: Mkms_1308, Mkms_2568, Mkms_4616, Mkms_4806.
Pyruvate <=> Acetate. Pyruvate + Ubiquinone + H2O <=> Acetate + Ubiquinol + CO2 (R03145, EC 1.2.5.1). Catalysed by pyruvate dehydrogenase (quinone): Mkms_4426.
L-Cysteine + [Enzyme]-cysteine <=> [Enzyme]-S-sulfanylcysteine. [Enzyme]-cysteine + L-Cysteine <=> [Enzyme]-S-sulfanylcysteine + L-Alanine (R07460, EC 2.8.1.7). Catalysed by cysteine desulfurase: Mkms_1921.
3-Sulfino-L-alanine <=> Hypotaurine. 3-Sulfino-L-alanine <=> Hypotaurine + CO2 (R02466, EC 4.1.1.15). Catalysed by glutamate decarboxylase: Mkms_1162.
Taurine <=> L-Cysteate. L-Cysteate <=> Taurine + CO2 (R01682, EC 4.1.1.15). Catalysed by glutamate decarboxylase: Mkms_1162.
Taurine <=> Sulfoacetaldehyde. Taurine + 2-Oxoglutarate <=> Sulfoacetaldehyde + L-Glutamate (R01684, EC 2.6.1.55). Catalysed by taurine---2-oxoglutarate transaminase: Mkms_0357.
Phosphoenolpyruvate <=> Pyruvate. Nucleoside triphosphate + Pyruvate <=> NDP + Phosphoenolpyruvate (R02320, EC 2.7.1.40). Catalysed by pyruvate kinase: Mkms_0392, Mkms_3101.
Phosphoenolpyruvate <=> Enolpyruvoyl-2-diphospho-5'-guanosine. Phosphoenolpyruvate + GTP <=> Enolpyruvoyl-2-diphospho-5'-guanosine + Diphosphate (R12646, EC 2.7.7.105). Catalysed by 2-phospho-L-lactate/phosphoenolpyruvate guanylyltransferase: Mkms_1972.
Enolpyruvoyl-2-diphospho-5'-guanosine <=> Dehydro coenzyme F420-0. Enolpyruvoyl-2-diphospho-5'-guanosine + 7,8-Didemethyl-8-hydroxy-5-deazariboflavin <=> GMP + Dehydro coenzyme F420-0 (R12648, EC 2.7.8.28). Catalysed by LPPG:FO 2-phospho-L-lactate transferase: Mkms_1341.
Dehydro coenzyme F420-0 <=> Coenzyme F420-0. Coenzyme F420-0 + FMN <=> Dehydro coenzyme F420-0 + Reduced FMN (R12720, EC 1.3.8.17). Catalysed by dehydro coenzyme F420 reductase / coenzyme F420-0:L-glutamate ligase / coenzyme F420-1:gamma-L-glutamate ligase: Mkms_1340.
Oxaloacetate <=> L-Aspartate. L-Aspartate + H2O + Oxygen <=> Oxaloacetate + Ammonia + Hydrogen peroxide (R00357, EC 1.4.3.16). Catalysed by L-aspartate oxidase: Mkms_3127.
2-Oxoglutarate <=> Succinyl-CoA. 2-Oxoglutarate + CoA + NAD+ <=> Succinyl-CoA + CO2 + NADH + H+ (R08549, EC 1.2.1.105). Catalysed by dihydrolipoyl dehydrogenase: Mkms_0644; multifunctional 2-oxoglutarate metabolism enzyme: Mkms_4047.
D-Glutamate <=> D-Glutamine. D-Glutamine + H2O <=> D-Glutamate + Ammonia (R01579, EC 3.5.1.2). Catalysed by phosphoribosylformylglycinamidine synthase subunit PurQ / glutaminase: Mkms_4640.
(3S)-Citramalyl-CoA <=> (S)-2-Methylmalate. Succinyl-CoA + (S)-2-Methylmalate <=> Succinate + (3S)-Citramalyl-CoA (R03154, EC 2.8.3.22). Catalysed by itaconate CoA-transferase: Mkms_3815.
Lanosterol <=> 4,4-Dimethyl-5alpha-cholesta-8,14,24-trien-3beta-ol. Lanosterol + 6 Reduced ferredoxin + 6 H+ + 3 Oxygen <=> 4,4-Dimethyl-5alpha-cholesta-8,14,24-trien-3beta-ol + Formate + 6 Oxidized ferredoxin + 4 H2O (R12323, EC 1.14.15.36). Catalysed by sterol 14alpha-demethylase: Mkms_4670.
Succinate semialdehyde <=> 2,4-Dihydroxyhept-2-enedioate. Succinate semialdehyde + Pyruvate <=> 2,4-Dihydroxyhept-2-enedioate (R01647, EC 4.1.2.52). Catalysed by 4-hydroxy-2-oxoheptanedioate aldolase: Mkms_2068.
2-Hydroxy-2,4-pentadienoate <=> 2-Hydroxy-6-oxonona-2,4-diene-1,9-dioate. 2-Hydroxy-2,4-pentadienoate + Succinate <=> 2-Hydroxy-6-oxonona-2,4-diene-1,9-dioate + H2O (R02603, EC 3.7.1.14). Catalysed by 2-hydroxy-6-oxonona-2,4-dienedioate hydrolase: Mkms_1708, Mkms_3761, Mkms_3860, Mkms_5609, Mkms_5837.
cis-1,2-Dihydro-3-ethylcatechol <=> Ethylbenzene. Ethylbenzene + Oxygen + NADH + H+ <=> cis-1,2-Dihydro-3-ethylcatechol + NAD+ (R05440, EC 1.14.12.-). Catalysed by ethylbenzene dioxygenase subunit beta: Mkms_1691.
2-Methylpropanoyl-CoA <=> 2-Methylprop-2-enoyl-CoA. 2-Methylpropanoyl-CoA + Acceptor <=> 2-Methylprop-2-enoyl-CoA + Reduced acceptor (R02661, EC 1.3.8.5, 1.3.8.7). Catalysed by acyl-CoA dehydrogenase: Mkms_0107, Mkms_0222, Mkms_1526, Mkms_1610, Mkms_1627, Mkms_1946, Mkms_2565, Mkms_3243, Mkms_3808, Mkms_3813, Mkms_3817, Mkms_4391, Mkms_5195; short-chain 2-methylacyl-CoA dehydrogenase: Mkms_3702.
2-Methylprop-2-enoyl-CoA <=> (S)-3-Hydroxyisobutyryl-CoA. 2-Methylprop-2-enoyl-CoA + H2O <=> (S)-3-Hydroxyisobutyryl-CoA (R04224, EC 4.2.1.17). Catalysed by enoyl-CoA hydratase: Mkms_1905, Mkms_2490, Mkms_3696, Mkms_4231; 3-hydroxyacyl-CoA dehydrogenase / enoyl-CoA hydratase / 3-hydroxybutyryl-CoA epimerase: Mkms_1539, Mkms_4579.
